Aminobenzoate degradation - Pseudomonas aeruginosa YL84
KEGG pathway paeg00627
Organism: Pseudomonas aeruginosa YL84 (Prokaryotes > Bacteria > other Gammaproteobacteria > Pseudomonas)
Genes are placed on KEGG's reference pathway by orthology. The organism may not use every step.
Class: Metabolism > Xenobiotics biodegradation and metabolism

## Anthranilate degradation, anthranilate => catechol (module M00637, complete in this genome)
(1) Anthranilate => Catechol. Anthranilate + Oxygen + NADH + H+ <=> Catechol + Ammonia + CO2 + NAD+ (R00823, EC 1.14.12.1). Catalysed by anthranilate 1,2-dioxygenase (deaminating, decarboxylating) large subunit: AI22_20835; anthranilate 1,2-dioxygenase (deaminating, decarboxylating) small subunit: AI22_20840; anthranilate 1,2-dioxygenase reductase component: AI22_20845. Alternatively: Anthranilate + Oxygen + NADPH + H+ <=> Catechol + Ammonia + CO2 + NADP+ (R00825, EC 1.14.12.1). Catalysed by anthranilate 1,2-dioxygenase (deaminating, decarboxylating) large subunit: AI22_20835; anthranilate 1,2-dioxygenase (deaminating, decarboxylating) small subunit: AI22_20840; anthranilate 1,2-dioxygenase reductase component: AI22_20845.

## Further reactions
  Benzoyl phosphate => Benzoate. Benzoyl phosphate + H2O <=> Benzoate + Orthophosphate (R01421, EC 3.6.1.7). Catalysed by acylphosphatase: AI22_12300.
  Vanillate => 3,4-Dihydroxybenzoate. Vanillate + Oxygen + NADH + H+ <=> 3,4-Dihydroxybenzoate + NAD+ + H2O + Formaldehyde (R05274, EC 1.14.13.82). Catalysed by vanillate monooxygenase: AI22_07375; vanillate monooxygenase ferredoxin subunit: AI22_07370.
  4-Hydroxyphenylglyoxylate => 4-Hydroxybenzaldehyde. 4-Hydroxyphenylglyoxylate <=> 4-Hydroxybenzaldehyde + CO2 (R02672, EC 4.1.1.7). Catalysed by benzoylformate decarboxylase: AI22_07390.
  alpha-Oxo-benzeneacetic acid => Benzaldehyde. alpha-Oxo-benzeneacetic acid <=> Benzaldehyde + CO2 (R01764, EC 4.1.1.7). Catalysed by benzoylformate decarboxylase: AI22_07390.
  Phenol => 4-Hydroxybenzoate. 4-Hydroxybenzoate <=> Phenol + CO2 (R01238, EC 4.1.1.61). Catalysed by flavin prenyltransferase: AI22_28880.
  Crotonoyl-CoA => (S)-3-Hydroxybutanoyl-CoA. (S)-3-Hydroxybutanoyl-CoA <=> Crotonoyl-CoA + H2O (R03026, EC 4.2.1.17). Catalysed by enoyl-CoA hydratase: AI22_16110, AI22_26450.
  Thiobenzamide => Thiobenzamide S-oxide. Thiobenzamide + Oxygen + NADPH + H+ <=> Thiobenzamide S-oxide + NADP+ + H2O (R07836, EC 1.14.13.-). Catalysed by monooxygenase: AI22_14100, AI22_19235.
  Thiobenzamide S-oxide => Thiobenzamide S,S-dioxide. Thiobenzamide S-oxide + NADPH + H+ + Oxygen <=> Thiobenzamide S,S-dioxide + NADP+ + H2O (R07837, EC 1.14.13.-). Catalysed by monooxygenase: AI22_14100, AI22_19235.
  Benzamide => Benzoate. Benzamide + H2O <=> Benzoate + Ammonia (R05590, EC 3.5.1.4). Catalysed by amidase: amiE (AI22_25370), AI22_29610, AI22_10455, AI22_10990.

## Modules complete in this genome
  Anthranilate degradation, anthranilate => catechol (M00637)
